One subsystem of Nostoc-punctiforme (paromita98/RECONSTRUCTION-OF-GENOME-SCALE-METABOLIC-MODEL), a genome-scale metabolic model of Nostoc punctiforme: 11 reactions and 5 genes.

1. sucrose glucohydrolase, EC 3.2.1.26, 3.2.1.48
   H2O + Sucrose -> D-Glucose + D-Fructose  (cytosol)
   Genes: NC_010628_1_1979007_1980329 or NC_010628_1_5762654_5763949 or NC_010628_1_7510839_7509406

2. ATP:D-fructose 1-phosphotransferase, EC 2.7.1.3
   ATP + D-Fructose -> H+ + ADP + D-fructose-1-phosphate  (cytosol)

3. D-Fructose 1-phosphate D-glyceraldehyde-3-phosphate-lyase, EC 4.1.2.13, 4.1.2.7
   D-fructose-1-phosphate <-> Glycerone-phosphate + D-Glyceraldehyde  (cytosol)
   Genes: NC_010628_1_244883_243828

4. D-glyceraldehyde-3-phosphate aldose-ketose-isomerase, EC 5.3.1.1
   Glyceraldehyde3-phosphate <-> Glycerone-phosphate  (cytosol)
   Genes: NC_010628_1_5411038_5410319

5. D-fructose-1,6-bisphosphate D-glyceraldehyde-3-phosphate-lyase (glycerone-phosphate-forming), EC 4.1.2.13, 4.1.2.7
   D-fructose-1,6-bisphosphate <-> Glycerone-phosphate + Glyceraldehyde3-phosphate  (cytosol)
   Genes: NC_010628_1_244883_243828

6. Sedoheptulose 1,7-bisphosphate D-glyceraldehyde-3-phosphate-lyase, EC 4.1.2.13, 4.1.2.7
   Sedoheptulose 1,7-bisphosphate <-> Glycerone-phosphate + D-Erythrose4-phosphate  (cytosol)
   Genes: NC_010628_1_244883_243828

7. beta-D-fructose-1,6-bisphosphate D-glyceraldehyde-3-phosphate-lyase (glycerone-phosphate-forming), EC 4.1.2.13, 4.1.2.7
   1,6-di-O-phosphonato-beta-D-fructofuranose <-> Glycerone-phosphate + Glyceraldehyde3-phosphate  (cytosol)
   Genes: NC_010628_1_244883_243828

8. ATP:D-glyceraldehyde 3-phosphotransferase, EC 2.7.1.28
   ATP + D-Glyceraldehyde -> H+ + ADP + Glyceraldehyde3-phosphate  (cytosol)

9. ATP:sedoheptulose 1-phosphotransferase, EC 2.7.1.3
   ATP + Volemulose -> ADP + Sedoheptulose 1-phosphate  (cytosol)

10. sucrose alpha-glucohydrolase, EC 3.2.1.26, 3.2.1.48
   H2O + Sucrose -> ALPHA-D-GLUCOSE + FRUCTOSE  (cytosol)
   Genes: NC_010628_1_1979007_1980329 or NC_010628_1_5762654_5763949

11. ATP:sedoheptulose 1-phosphotransferase, EC 2.7.1.3
   ATP + beta-D-Sedoheptulose -> ADP + Sedoheptulose 1-phosphate  (cytosol)

Genes: NC_010628_1_1979007_1980329, NC_010628_1_5762654_5763949, NC_010628_1_7510839_7509406, NC_010628_1_5411038_5410319, NC_010628_1_244883_243828

Subsystem: sucrose degradation V (sucrose alpha-glucosidase)